Pyrimidine synthesis in Clostridium botulinum CB11 1 1
Subsystem of AGORA2 Clostridium botulinum CB11 1 1, a genome-scale metabolic model of Clostridium botulinum CB11 1 1, version 2.01. It holds 23 reactions and 21 genes.

reaction | equation | compartment | EC | gene rule | PMID
CBPS: Carbamoyl-Phosphate Synthase (Glutamine-Hydrolysing) | 2 ATP + L-glutamine + H2O + Bicarbonate -> 2 ADP + Carbamoyl phosphate + L-glutamate + 2 H+ + phosphate | cytosol | 6.3.5.5 | 1289590.3.2536_1.peg or 1289590.3.2537_4.peg | -
ASPCT: aspartate carbamoyltransferase | L-aspartate + Carbamoyl phosphate -> N-Carbamoyl-L-aspartate + H+ + phosphate | cytosol | 2.1.3.2 | (H350_RS0107655 or WP_017825821.1) or H350_RS0115205 | -
DHORTS: Dihydroorotase | (S)-dihydroorotate + H2O <-> N-Carbamoyl-L-aspartate + H+ | cytosol | 3.5.2.3 | 1289590.3.2964_6.peg | -
CTPS2: CTP Synthase (Glutamine) | ATP + L-glutamine + H2O + UTP -> ADP + CTP + L-glutamate + 2 H+ + phosphate | cytosol | 6.3.4.2 | 1289590.3.2064_19.peg | -
DHORD2: dihydoorotic acid dehydrogenase (quinone8) | (S)-dihydroorotate + Ubiquinone-8 -> Orotate + Ubiquinol-8 | cytosol | 1.3.5.2 | 1289590.3.2431.peg | -
OROTPT: Orotidine-5-phosphate pyrophosphate phosphoribosyltransferase | Orotate + 5-Phospho-alpha-D-ribose 1-diphosphate -> Orotidine 5-phosphate + Diphosphate | cytosol | 2.4.2.10 | 1289590.3.2960_13.peg | -
OMPDC: Orotidine-5-Phosphate Decarboxylase | H+ + Orotidine 5-phosphate -> CO2 + UMP | cytosol | 4.1.1.23 | 1289590.3.2963_14.peg | -
DHORD5: dihydroorotic acid (menaquinone-8) | (S)-dihydroorotate + Menaquinone 8 -> Menaquinol 8 + Orotate | cytosol | 1.3.5.2 | 1289590.3.2431.peg | -
URIK1: Uridine Kinase (ATP:Uridine) | ATP + Uridine -> ADP + H+ + UMP | cytosol | 2.7.1.213, 2.7.1.48 | H350_RS0100820 or (H350_RS0116535 or WP_003369232.1) | -
URIK10: cytidine kinase (dCTP:Cytidine) | Cytidine + dCTP -> CMP + dCDP + H+ | cytosol | 2.7.1.48 | H350_RS0100820 | -
URIK11: cytidine kinase (dUTP:Cytidine) | Cytidine + dUTP -> CMP + dUDP + H+ | cytosol | 2.7.1.48 | H350_RS0100820 | -
URIK12: cytidine kinase (dATP:Cytidine) | Cytidine + dATP -> CMP + dADP + H+ | cytosol | 2.7.1.48 | H350_RS0100820 | -
URIK13: cytidine kinase (dGTP:Cytidine) | Cytidine + dGTP -> CMP + dGDP + H+ | cytosol | 2.7.1.48 | H350_RS0100820 | -
URIK14: cytidine kinase (dTTP:Cytidine) | Cytidine + dTTP -> CMP + dTDP + H+ | cytosol | 2.7.1.48 | H350_RS0100820 | -
URIK2: uridine kinase (GTP:Uridine) | GTP + Uridine -> GDP + H+ + UMP | cytosol | 2.7.1.48 | H350_RS0100820 or (WP_003369232.1 or H350_RS0116535) | -
URIK3: uridine kinase (ITP:Uridine) | ITP(3-) + Uridine -> H+ + IDP(3-) + UMP | cytosol | 2.7.1.48 | H350_RS0100820 or (H350_RS0116535 or WP_003369232.1) | -
URIK4: uridine kinase (UTP:Uridine) | Uridine + UTP -> H+ + UDP + UMP | cytosol | 2.7.1.48 | H350_RS0100820 | -
URIK5: uridine kinase (dCTP:Uridine) | dCTP + Uridine -> dCDP + H+ + UMP | cytosol | 2.7.1.48 | H350_RS0100820 | -
URIK6: uridine kinase (dUTP:Uridine) | dUTP + Uridine -> dUDP + H+ + UMP | cytosol | 2.7.1.48 | H350_RS0100820 | -
URIK7: uridine kinase (dATP:Uridine) | dATP + Uridine -> dADP + H+ + UMP | cytosol | 2.7.1.48 | H350_RS0100820 | -
URIK8: uridine kinase (dGTP:Uridine) | dGTP + Uridine -> dGDP + H+ + UMP | cytosol | 2.7.1.48 | H350_RS0100820 | -
URIK9: uridine kinase (dTTP:Uridine) | dTTP + Uridine -> dTDP + H+ + UMP | cytosol | 2.7.1.48 | H350_RS0100820 | -
YUMPS: yUMP synthetase | alpha-D-Ribose 5-phosphate + uracil <-> H2O + Pseudouridine 5-phosphate | cytosol | 4.2.1.70 | (H350_RS0108500 and H350_RS0111840) or (H350_RS0102110 and unknown gene and (WP_017825276.1 or H350_RS0102655) and unknown gene and H350_RS0103210 and (H350_RS0106600 or H350_RS0115680)) | -